# Tyrosine metabolism - Francisella philomiragia subsp. philomiragia ATCC 25015 O#319L
KEGG pathway fpt00350
Organism: Francisella philomiragia subsp. philomiragia ATCC 25015 O#319L (Prokaryotes > Bacteria > other Gammaproteobacteria > Francisella)
Derived from the reference map by orthology, which does not show that the pathway is active here.
Class: Metabolism > Amino acid metabolism

Reactions:
* L-Tyrosine <=> 3-(4-Hydroxyphenyl)pyruvate. L-Tyrosine + 2-Oxoglutarate <=> 3-(4-Hydroxyphenyl)pyruvate + L-Glutamate (R00734, EC 2.6.1.1, 2.6.1.9). Catalysed by aspartate aminotransferase: BZ13_1155, BZ13_1628, BZ13_91; histidinol-phosphate aminotransferase: hisC (BZ13_39).
* Succinate semialdehyde => Succinate. Succinate semialdehyde + NAD+ + H2O <=> Succinate + NADH + H+ (R00713, EC 1.2.1.16). Catalysed by succinate-semialdehyde dehydrogenase / glutarate-semialdehyde dehydrogenase: BZ13_1328.
* Succinate semialdehyde => Succinate. Succinate semialdehyde + NADP+ + H2O <=> Succinate + NADPH + H+ (R00714, EC 1.2.1.16, 1.2.1.79). Catalysed by succinate-semialdehyde dehydrogenase / glutarate-semialdehyde dehydrogenase: BZ13_1328.
* 3,4-Dihydroxyphenylethyleneglycol <=> 3,4-Dihydroxymandelaldehyde. 3,4-Dihydroxyphenylethyleneglycol + NAD+ <=> 3,4-Dihydroxymandelaldehyde + NADH + H+ (R04880, EC 1.1.1.1). Catalysed by S-(hydroxymethyl)glutathione dehydrogenase / alcohol dehydrogenase: BZ13_1627.
